AGORA2 Capnocytophaga sp oral taxon 338 str F0234: Exchange/demand reaction
Organism: Capnocytophaga sp oral taxon 338 str F0234
93 reactions and 97 genes.

- ATP + H2O -> ADP + H+ + phosphate in the cytosol. Demand for ATP, Cytosolic, no gene assigned.
- -> DNA replication in the cytosol. DNA replication, encoded by HMPREF9071_RS06820 and unknown gene and HMPREF9071_RS05370 and (HMPREF9071_RS04905 or HMPREF9071_RS06140) and HMPREF9071_RS06915 and HMPREF9071_RS05875 and HMPREF9071_RS09755 and (HMPREF9071_RS01540 or HMPREF9071_RS08920) and HMPREF9071_RS05885 and unknown genes and HMPREF9071_RS04125 and unknown gene and HMPREF9071_RS11015 and HMPREF9071_RS06165 and unknown gene and HMPREF9071_RS11165 and HMPREF9071_RS05000 and HMPREF9071_RS00385 and HMPREF9071_RS05840 and HMPREF9071_RS00125 and unknown genes.
- -> Protein biosynthesis in the cytosol. Protein biosynthesis, encoded by HMPREF9071_RS01050 and HMPREF9071_RS09545 and HMPREF9071_RS00980 and HMPREF9071_RS00810 and HMPREF9071_RS00805 and HMPREF9071_RS01245 and HMPREF9071_RS08565 and HMPREF9071_RS01030 and HMPREF9071_RS00815 and HMPREF9071_RS01055 and HMPREF9071_RS05480 and HMPREF9071_RS01165 and HMPREF9071_RS09310 and HMPREF9071_RS07540 and HMPREF9071_RS09535 and HMPREF9071_RS11075 and HMPREF9071_RS01065 and HMPREF9071_RS01060 and HMPREF9071_RS12025 and HMPREF9071_RS01085 and HMPREF9071_RS03240 and HMPREF9071_RS07785 and HMPREF9071_RS04245 and HMPREF9071_RS01010 and HMPREF9071_RS01045 and HMPREF9071_RS01015 and HMPREF9071_RS01075 and HMPREF9071_RS08485 and HMPREF9071_RS01005 and HMPREF9071_RS08835 and HMPREF9071_RS04995 and unknown genes and HMPREF9071_RS01100 and HMPREF9071_RS09485 and HMPREF9071_RS09540 and HMPREF9071_RS03975 and HMPREF9071_RS01115 and HMPREF9071_RS01090 and HMPREF9071_RS01035 and HMPREF9071_RS00915 and HMPREF9071_RS07445 and HMPREF9071_RS10705 and HMPREF9071_RS08280 and HMPREF9071_RS00990 and HMPREF9071_RS01025 and unknown genes and HMPREF9071_RS01080 and HMPREF9071_RS08270 and HMPREF9071_RS01070 and HMPREF9071_RS11860 and HMPREF9071_RS00985 and HMPREF9071_RS11070 and HMPREF9071_RS01105 and HMPREF9071_RS08635 and HMPREF9071_RS07185 and unknown gene and HMPREF9071_RS00970 and HMPREF9071_RS01020 and HMPREF9071_RS05730 and HMPREF9071_RS08275 and HMPREF9071_RS05235 and unknown gene and HMPREF9071_RS06415 and HMPREF9071_RS08475 and HMPREF9071_RS10655 and HMPREF9071_RS08985 and HMPREF9071_RS08690 and HMPREF9071_RS08830 and HMPREF9071_RS08470 and HMPREF9071_RS02450 and HMPREF9071_RS01120 and unknown gene and HMPREF9071_RS08805 and HMPREF9071_RS01040 and HMPREF9071_RS01095.
- -> RNA transcription in the cytosol. RNA transcription, encoded by HMPREF9071_RS10860 and HMPREF9071_RS03125 and HMPREF9071_RS09065 and unknown gene and HMPREF9071_RS00975 and HMPREF9071_RS05145 and HMPREF9071_RS00735 and unknown genes and HMPREF9071_RS07705 and HMPREF9071_RS07400 and HMPREF9071_RS06595 and unknown gene.
Boundary reactions, cytosol, leaves the system: 4-Hydroxy-benzyl alcohol; 5-deoxyribose; L-homocysteine.
Boundary reactions, cytosol, both ways: 4,5-dihydroxy-2,3-pentanedione; Produced biomass.
Boundary reactions, extracellular space, both ways: 1,2-Diacyl-sn-glycerol (dioctadecanoyl, n-C18:0); meso-2,6-Diaminoheptanedioate; 7-Aminoclonazepam; Acetate; Adenosine; L-alanine; 7-Amino Nitrozepam; L-arginine; L-asparagine; Brivudine; (E)-5-(2-Bromovinyl)Uracil; calcium(2+); Cadmium; L-cysteinylglycine; Chloramphenicol; Citrate; Chloride; Carbon dioxide; Co2+; Cu2+; Cytidine; Clonazepam; 2-deoxyadenosine; Deoxycytidine; laurate; Gemcitabine; 2,2-Difluorodeoxyuridine; Deoxyguanosine; Deoxyinosine; Deoxyuridine; Fe2+; Fe3+; Folate; Fumarate; L-glutamate; Glycerol; proton; Water; Hg2+; L-histidine; L-isoleucine; Inosine; Isocaproate; Isovalerate, 3-Methylbutanoate; potassium; D-lactate; L-lactate; L-leucine; L-methionine; magnesium; Mn2+; Menaquinone 7; Sodium; Nitrosochloramphenicol; Ammonium; NMN; Nitrazepam, Benzalin, Neozepam; O2; Ornithine; Lead; L-phenylalanine; Protoheme; hydrogenphosphate; (R)-Pantothenate; Diphosphate; L-proline; Putrescine; R406; R788 (Fostamatinib); Riboflavin; L-serine; Siroheme; sulfate; Spermidine; Sorivudine; Succinate; Thiamin; Thymidine; L-tryptophan; tetradecanoate (n-C14:0); L-tyrosine; Uridine; L-valine; Zinc.

Genes: HMPREF9071_RS06820, HMPREF9071_RS05370, HMPREF9071_RS04905, HMPREF9071_RS06140, HMPREF9071_RS06915, HMPREF9071_RS05875, HMPREF9071_RS09755, HMPREF9071_RS01540, HMPREF9071_RS08920, HMPREF9071_RS05885, HMPREF9071_RS04125, HMPREF9071_RS11015, HMPREF9071_RS06165, HMPREF9071_RS11165, HMPREF9071_RS05000, HMPREF9071_RS00385, HMPREF9071_RS05840, HMPREF9071_RS00125, HMPREF9071_RS01050, HMPREF9071_RS09545, HMPREF9071_RS00980, HMPREF9071_RS00810, HMPREF9071_RS00805, HMPREF9071_RS01245, HMPREF9071_RS08565, HMPREF9071_RS01030, HMPREF9071_RS00815, HMPREF9071_RS01055, HMPREF9071_RS05480, HMPREF9071_RS01165, HMPREF9071_RS09310, HMPREF9071_RS07540, HMPREF9071_RS09535, HMPREF9071_RS11075, HMPREF9071_RS01065, HMPREF9071_RS01060, HMPREF9071_RS12025, HMPREF9071_RS01085, HMPREF9071_RS03240, HMPREF9071_RS07785, HMPREF9071_RS04245, HMPREF9071_RS01010, HMPREF9071_RS01045, HMPREF9071_RS01015, HMPREF9071_RS01075, HMPREF9071_RS08485, HMPREF9071_RS01005, HMPREF9071_RS08835, HMPREF9071_RS04995, HMPREF9071_RS01100, HMPREF9071_RS09485, HMPREF9071_RS09540, HMPREF9071_RS03975, HMPREF9071_RS01115, HMPREF9071_RS01090, HMPREF9071_RS01035, HMPREF9071_RS00915, HMPREF9071_RS07445, HMPREF9071_RS10705, HMPREF9071_RS08280, HMPREF9071_RS00990, HMPREF9071_RS01025, HMPREF9071_RS01080, HMPREF9071_RS08270, HMPREF9071_RS01070, HMPREF9071_RS11860, HMPREF9071_RS00985, HMPREF9071_RS11070, HMPREF9071_RS01105, HMPREF9071_RS08635, HMPREF9071_RS07185, HMPREF9071_RS00970, HMPREF9071_RS01020, HMPREF9071_RS05730, HMPREF9071_RS08275, HMPREF9071_RS05235, HMPREF9071_RS06415, HMPREF9071_RS08475, HMPREF9071_RS10655, HMPREF9071_RS08985, HMPREF9071_RS08690, HMPREF9071_RS08830, HMPREF9071_RS08470, HMPREF9071_RS02450, HMPREF9071_RS01120, HMPREF9071_RS08805, HMPREF9071_RS01040, HMPREF9071_RS01095, HMPREF9071_RS10860, HMPREF9071_RS03125, HMPREF9071_RS09065, HMPREF9071_RS00975, HMPREF9071_RS05145, HMPREF9071_RS00735, HMPREF9071_RS07705, HMPREF9071_RS07400, HMPREF9071_RS06595